One subsystem of AC (cumbof/muODE), a genome-scale metabolic model of an organism or community that the file does not name: 10 reactions and 2 genes.

1. Acetamide amidohydrolase, EC 3.5.1.4
   H2O + Acetamide => NH3 + Acetate  (cytosol)
   Genes: CP102254_1_2409
   KEGG R00321; MetaNetX MNXR95815

2. L-Arginine:oxygen 2-oxidoreductase (decarboxylating), EC 1.13.12.1
   O2 + L-Arginine => H2O + CO2 + 4-Guanidinobutanamide  (cytosol)
   Genes: CP102254_1_74
   KEGG R00559; MetaNetX MNXR106583

3. 4-Guanidinobutanamide amidohydrolase, EC 3.5.1.4
   H2O + 4-Guanidinobutanamide => NH3 + 4-Guanidinobutanoate  (cytosol)
   Genes: CP102254_1_2409
   KEGG R03180; MetaNetX MNXR95812

4. 4-Guanidinobutanoate amidinohydrolase, EC 3.5.3.7
   H2O + 4-Guanidinobutanoate => Urea + GABA  (cytosol)
   KEGG R01990; MetaNetX MNXR100467

5. 2-phenylacetamide amidohydrolase, EC 3.5.1.4
   H2O + H+ + 2-Phenylacetamide => NH3 + PACT  (cytosol)
   Genes: CP102254_1_2409
   KEGG R02540; MetaNetX MNXR95813

6. Indole-3-acetamide amidohydrolase, EC 3.5.1.4
   H2O + Indole-3-acetamide => NH3 + Indoleacetate  (cytosol)
   Genes: CP102254_1_2409
   KEGG R03096; MetaNetX MNXR95814

7. AMID5, EC 3.5.1.4
   H2O + Acrylamide => NH3 + Acrylate  (cytosol)
   Genes: CP102254_1_2409
   KEGG R05551; MetaNetX MNXR95816

8. Acylamide aminohydrolase, EC 3.5.1.4
   H2O + Benzamide => NH3 + Benzoate  (cytosol)
   Genes: CP102254_1_2409
   KEGG R05590; MetaNetX MNXR109702

9. Monocarboxylic acid amide amidohydrolase, EC 3.5.1.4
   H2O + Monocarboxylic acid amide => NH3 + Carboxylic acid  (cytosol)
   Genes: CP102254_1_2409
   KEGG R03909; MetaNetX MNXR108518

10. Nicotinamidase, EC 3.5.1.4
   H2O + Nicotinamide => NH3 + Niacin  (cytosol)
   Genes: CP102254_1_2409

Genes: CP102254_1_2409, CP102254_1_74

Subsystem: L-arginine degradation X (arginine monooxygenase pathway)